A KEGG organism pathway
Organism: Klebsiella aerogenes EA1509E (Prokaryotes > Bacteria > Enterobacteria > Klebsiella)
The steps and any description are KEGG's general ones. This genome's genes are matched to them by orthology.

Reaction sequence 1
1. Sulfate <=> Adenylyl sulfate. ATP + Sulfate <=> Diphosphate + Adenylyl sulfate (R00529, EC 2.7.7.4). Catalysed by sulfate adenylyltransferase subunit 1: CCG33614; sulfate adenylyltransferase subunit 2: CCG33613.
2. Adenylyl sulfate => 3'-Phosphoadenylyl sulfate. ATP + Adenylyl sulfate <=> ADP + 3'-Phosphoadenylyl sulfate (R00509, EC 2.7.1.25). Catalysed by adenylylsulfate kinase: CCG33615.
3. 3'-Phosphoadenylyl sulfate => Sulfite. Thioredoxin + 3'-Phosphoadenylyl sulfate <=> Thioredoxin disulfide + Sulfite + Adenosine 3',5'-bisphosphate (R02021, EC 1.8.4.8). Catalysed by phosphoadenosine phosphosulfate reductase: CCG33610.
4. Sulfite <=> Hydrogen sulfide. Hydrogen sulfide + 3 NADP+ + 3 H2O <=> Sulfite + 3 NADPH + 3 H+ (R00858, EC 1.8.1.2). Catalysed by sulfite reductase (NADPH) flavoprotein alpha-component: CCG33608; sulfite reductase (NADPH) hemoprotein beta-component: CCG33609.

Reaction sequence 2
1. L-Serine => O-Acetyl-L-serine. L-Serine + Acetyl-CoA <=> O-Acetyl-L-serine + CoA (R00586, EC 2.3.1.30). Catalysed by serine O-acetyltransferase: CCG32753.
2. O-Acetyl-L-serine + Hydrogen sulfide => L-Cysteine. O-Acetyl-L-serine + Hydrogen sulfide <=> L-Cysteine + Acetate (R00897, EC 2.5.1.47). Catalysed by cysteine synthase: CCG28842.

Further reactions
  3-(Methylthio)propanoate => 3-(Methylthio)propanoyl-CoA. ATP + 3-(Methylthio)propanoate + CoA <=> AMP + Diphosphate + 3-(Methylthio)propanoyl-CoA (R10820, EC 6.2.1.44). Catalysed by 3-(methylthio)propionyl---CoA ligase: CCG30611.
  3'-Phosphoadenylyl sulfate => Adenylyl sulfate. 3'-Phosphoadenylyl sulfate + H2O <=> Adenylyl sulfate + Orthophosphate (R00508, EC 3.1.3.7). Catalysed by 3'(2'), 5'-bisphosphate nucleotidase: CCG32136.
  O-Succinyl-L-homoserine + Hydrogen sulfide => Succinate + L-Homocysteine. O-Succinyl-L-homoserine + Hydrogen sulfide <=> L-Homocysteine + Succinate (R01288, EC 2.5.1.48). Catalysed by cystathionine gamma-synthase: CCG32486.
  Dimethyl sulfoxide => Dimethyl sulfide. Dimethyl sulfide + Menaquinone + H2O <=> Dimethyl sulfoxide + Menaquinol (R09501, EC 1.8.5.3). Catalysed by anaerobic dimethyl sulfoxide reductase subunit A: CCG30943; anaerobic dimethyl sulfoxide reductase subunit B: CCG30215, CCG30942; anaerobic dimethyl sulfoxide reductase subunit C: CCG30941.
  Thiosulfate => Sulfite. Thiosulfate + Cyanide ion <=> Sulfite + Thiocyanate (R01931, EC 2.8.1.1). Catalysed by thiosulfate/3-mercaptopyruvate sulfurtransferase: CCG33973; thiosulfate sulfurtransferase: CCG32925.
  L-Homoserine => O-Succinyl-L-homoserine. Succinyl-CoA + L-Homoserine <=> CoA + O-Succinyl-L-homoserine (R01777, EC 2.3.1.46). Catalysed by homoserine O-succinyltransferase/O-acetyltransferase: CCG32348.
  Taurine => Sulfite. Taurine + 2-Oxoglutarate + Oxygen <=> Sulfite + Aminoacetaldehyde + Succinate + CO2 (R05320, EC 1.14.11.17). Catalysed by taurine dioxygenase: CCG31589.
  Alkanesulfonate => Sulfite. Alkanesulfonate + Reduced FMN + Oxygen <=> Aldehyde + FMN + Sulfite + H2O (R07210, EC 1.14.14.5). Catalysed by FMN reductase: CCG30903; alkanesulfonate monooxygenase: CCG30443, CCG30905.
  Methanesulfonic acid => Sulfite. Methanesulfonic acid + Reduced FMN + Oxygen <=> FMN + Sulfite + H2O + Formaldehyde (R10206, EC 1.14.14.34, 1.14.14.5). Catalysed by FMN reductase: CCG30903; alkanesulfonate monooxygenase: CCG30443, CCG30905.

Other genes on the map
  CCG28833: Sulfate and thiosulfate import ATP-binding protein CysA (EC 3.6.3.25) [K02045; EC 7.3.2.3]
  CCG28831: Sulfate transport system permease protein CysT [K02046]
  CCG28832: Sulfate transport system permease protein CysW [K02047]
  CCG28830: Sulfate and thiosulfate binding protein CysP [K02048]
  CCG31587: Taurine transport ATP-binding protein TauB [K10831; EC 7.6.2.7]
  CCG31586: Taurine-binding periplasmic protein TauA [K15551]
  CCG31588: Taurine transport system permease protein TauC [K15552]
  CCG30440: ABC-type nitrate/sulfonate/bicarbonate transport systems, periplasmic components [K15553]
  CCG30441: ABC-type nitrate/sulfonate/bicarbonate transport systems, periplasmic components [K15553]
  CCG30904: Alkanesulfonates-binding protein [K15553]
  CCG30906: Alkanesulfonates transport system permease protein [K15554]
  CCG30907: Alkanesulfonates ABC transporter ATP-binding protein \/ Sulfonate ABC transporter, ATP-binding subunit SsuB [K15555; EC 7.6.2.14]
  CCG32702: Sulfate-binding protein Sbp [K23163]

Name of this pathway: Sulfur metabolism - Klebsiella aerogenes EA1509E
KEGG pathway ear00920
Class: Metabolism > Energy metabolism

Modules complete in this genome
  Cysteine biosynthesis, serine => cysteine (M00021)
  Assimilatory sulfate reduction, sulfate => H2S (M00176)
